iCBI665 (debolina27/UCYN-A-symbiosis-metabolic-modeling): Glycolysis / Gluconeogenesis
Organism: an organism or community that the file does not name
13 reactions and 12 genes.
The model file names no subsystems; reactions are grouped by the subsystem or pathway that their identifiers have in BiGG, VMH, KEGG or MetaCyc, so a group may be only a fragment of its pathway.

reaction | equation | compartment | EC | gene rule | PMID
rxn00782: D-Glyceraldehyde-3-phosphate:NADP+ oxidoreductase(phosphorylating) | Phosphate + NADP + Glyceraldehyde3-phosphate ⇌ NADPH + 1,3-Bisphospho-D-glycerate + H+ | cytosol | 1.2.1.13, 1.2.1.59 | UCYN_00240 | -
rxn01100: ATP:3-phospho-D-glycerate 1-phosphotransferase | ATP + 3-Phosphoglycerate ⇌ ADP + 1,3-Bisphospho-D-glycerate | cytosol | 2.7.2.3 | UCYN_00250 | -
rxn00459: 2-Phospho-D-glycerate hydro-lyase | 2-Phospho-D-glycerate ⇌ Phosphoenolpyruvate + H2O | cytosol | 4.2.1.11 | UCYN_06850 | -
rxn00148: ATP:pyruvate O2-phosphotransferase | Phosphoenolpyruvate + ADP + H+ → ATP + Pyruvate | cytosol | 2.7.1.40 | UCYN_11750 | -
rxn00011: pyruvate:thiamin diphosphate acetaldehydetransferase | CO2 + 2-Hydroxyethyl-ThPP ⇌ TPP + H+ + Pyruvate | cytosol | 1.2.4.1, 2.2.1.6, 4.1.1.1 | UCYN_07650 and UCYN_06700 | -
rxn02342: 2-(alpha-Hydroxyethyl)thiamine diphosphate:lipoamide | Lipoamide + 2-Hydroxyethyl-ThPP → TPP + S-Acetyldihydrolipoamide | cytosol | 1.2.4.1 | UCYN_07650 and UCYN_06700 | -
rxn01871: acetyl-CoA:enzyme N6-(dihydrolipoyl)lysine S-acetyltransferase | Acetyl-CoA + Dihydrolipoamide ⇌ CoA + S-Acetyldihydrolipoamide | cytosol | 2.3.1.12 | UCYN_01790 | -
rxn00704: alpha-D-Glucose 1-phosphate 1,6-phosphomutase | Glucose-1-phosphate ⇌ D-glucose-6-phosphate | cytosol | 5.4.2.2, 5.4.2.5 | UCYN_00830 | -
rxn00747: D-Glyceraldehyde-3-phosphate ketol-isomerase | Glyceraldehyde3-phosphate ⇌ Glycerone-phosphate | cytosol | 5.3.1.1 | UCYN_05380 | -
rxn01106: 2-Phospho-D-glycerate 2,3-phosphomutase | 2-Phospho-D-glycerate ⇌ 3-Phosphoglycerate | cytosol | 5.4.2.1, 5.4.2.11, 5.4.2.12 | UCYN_00770 | -
rxn00507: Acetaldehyde:NADP+ oxidoreductase | H2O + Acetaldehyde + NADP → Acetate + NADPH + 2 H+ | cytosol | 1.2.1.3, 1.2.1.4, 1.2.1.5 | UCYN_10920 | -
rxn00175: Acetate:CoA ligase (AMP-forming) | Acetate + CoA + ATP → PPi + AMP + Acetyl-CoA | cytosol | 6.2.1.1 | UCYN_07460 | -
rxn00506: Acetaldehyde:NAD+ oxidoreductase | NAD + H2O + Acetaldehyde → Acetate + 2 H+ + NADH | cytosol | 1.2.1.3, 1.2.1.5 | UCYN_10920 | -